Glycerophospholipid metabolism in Butyrivibrio fibrisolvens 16/4
Subsystem of Path2Models BMID000000142299, a genome-scale metabolic model of Butyrivibrio fibrisolvens 16/4. It holds 16 reactions and 12 genes.
The model assigns no subsystems; reactions are grouped by the KEGG pathway of their KEGG reaction, so a group may be only a fragment of its pathway. Arrows are two-way because the pipeline did not curate directions.

1. CDP-diacylglycerol:L-serine 3-phosphatidyltransferase, EC 2.7.8.8
   H(+) + CMP + 3-sn-phosphatidyl-L-serine ⇌ a CDP-diacylglycerol + L-serine  (intracellular)
   Genes: CIY_27750

2. CTP:phosphatidate cytidyltransferase, EC 2.7.7.41
   H(+) + diphosphate(3-) + a CDP-diacylglycerol ⇌ H(+) + a 1,2-diacylglycerol-3-phosphate + CTP(3-)  (intracellular)
   Genes: CIY_20790

3. acyl-CoA:1-acyl-sn-glycerol-3-phosphate 2-O-acyltransferase, EC 2.3.1.51
   a 1,2-diacylglycerol-3-phosphate + CoA ⇌ 1-acyl-sn-glycerol 3-phosphate + acyl-CoA  (intracellular)
   Genes: CIY_03980 or CIY_18890

4. acyl-CoA:sn-glycerol-3-phosphate 1-O-acyltransferase, EC 2.3.1.15
   CoA + 1-acyl-sn-glycerol 3-phosphate ⇌ acyl-CoA + sn-glycerol 3-phosphate(2-)  (intracellular)
   Genes: CIY_20220 or CIY_20570

5. sn-Glycero-3-phosphoethanolamine glycerophosphohydrolase, EC 3.1.4.2, 3.1.4.46
   H2O + sn-glycero-3-phosphoethanolamine zwitterion ⇌ H(+) + ethanolamine + sn-glycerol 3-phosphate(2-)  (intracellular)
   Genes: CIY_26420

6. L-1-phosphatidylethanolamine:L-serine phosphatidyltransferase, EC 2.7.8.29
   ethanolamine + 3-sn-phosphatidyl-L-serine ⇌ sn-glycero-3-phosphoethanolamine zwitterion + L-serine  (intracellular)
   Genes: CIY_29490

7. 1-Acyl-sn-glycero-3-phosphoethanolamine aldehydohydrolase, EC 3.1.1.5
   H2O + 1-acyl-sn-glycero-3-phosphoethanolamine ⇌ H(+) + sn-glycero-3-phosphoethanolamine zwitterion + fatty acid anion  (intracellular)
   Genes: CIY_01940

8. L-2-Lysophosphatidylethanolamine aldehydohydrolase, EC 3.1.1.5
   H2O + 2-acyl-sn-glycero-3-phosphoethanolamine ⇌ sn-glycero-3-phosphoethanolamine zwitterion + fatty acid anion  (intracellular)
   Genes: CIY_01940

9. R02744, EC 3.1.1.5
   H2O + 2-acylglycerophosphocholine ⇌ H(+) + L-alpha-glycerophosphocholine + fatty acid anion  (intracellular)
   Genes: CIY_01940

10. 1-Acyl-sn-glycero-3-phosphocholine acylhydrolase, EC 3.1.1.4, 3.1.1.5
   H2O + 1-acylglycerophosphocholine ⇌ L-alpha-glycerophosphocholine + fatty acid anion  (intracellular)
   Genes: CIY_01940

11. sn-Glycero-3-phosphocholine glycerophosphohydrolase, EC 3.1.4.2, 3.1.4.46
   H2O + L-alpha-glycerophosphocholine ⇌ H(+) + sn-glycerol 3-phosphate(2-) + choline  (intracellular)
   Genes: CIY_26420

12. sn-Glycerol-3-phosphate:NAD+ 2-oxidoreductase, EC 1.1.1.261, 1.1.1.8, 1.1.1.94
   H(+) + NADH(2-) + glycerone phosphate ⇌ sn-glycerol 3-phosphate(2-) + NAD(+)  (intracellular)
   Genes: CIY_20210

13. sn-Glycerol-3-phosphate:NADP+ 2-oxidoreductase, EC 1.1.1.261, 1.1.1.94
   H(+) + NADPH + glycerone phosphate ⇌ NADP(+) + sn-glycerol 3-phosphate(2-)  (intracellular)
   Genes: CIY_20210

14. sn-Glycerol-3-phosphate:(acceptor) 2-oxidoreductase, EC 1.1.5.3, 1.1.99.5
   H(+) + sn-glycerol 3-phosphate(2-) + FAD ⇌ H(+) + FADH2 + glycerone phosphate  (intracellular)
   Genes: CIY_02390

15. CDP-diacylglycerol:sn-glycerol-3-phosphate 3-phosphatidyltransferase, EC 2.7.8.5
   H(+) + CMP + 3-(3-sn-phosphatidyl)-sn-glycerol 1-phosphate ⇌ a CDP-diacylglycerol + sn-glycerol 3-phosphate(2-)  (intracellular)
   Genes: CIY_18510

16. Phsophatidyl-L-serine carboxy-lyase, EC 4.1.1.65
   H(+) + 3-sn-phosphatidyl-L-serine ⇌ CO(2) + sn-glycero-3-phosphoethanolamine zwitterion  (intracellular)
   Genes: CIY_29490